A KEGG organism pathway
Organism: Corynebacterium pseudotuberculosis 258 (Prokaryotes > Bacteria > Actinomycetota > Corynebacterium)
Derived from the reference map by orthology, which does not show that the pathway is active here.

Reaction sequence 1
1. Propanoyl-CoA => (S)-Methylmalonyl-CoA. ATP + Propanoyl-CoA + HCO3- <=> ADP + Orthophosphate + (S)-Methylmalonyl-CoA (R01859, EC 6.4.1.3). Catalysed by acetyl-CoA/propionyl-CoA/long-chain acyl-CoA carboxylase, biotin carboxylase, biotin carboxyl carrier protein: CP258_02565; propionyl-CoA/long-chain acyl-CoA carboxylase carboxyl transferase subunit: CP258_02610, CP258_02615; acyl-CoA carboxylase epsilon subunit: CP258_02605.
2. (S)-Methylmalonyl-CoA => (R)-Methylmalonyl-CoA. (R)-Methylmalonyl-CoA <=> (S)-Methylmalonyl-CoA (R02765, EC 5.1.99.1). Catalysed by methylmalonyl-CoA/ethylmalonyl-CoA epimerase: mce (CP258_04450).
3. (R)-Methylmalonyl-CoA <=> Succinyl-CoA (R00833, EC 5.4.99.2). Catalysed by methylmalonyl-CoA mutase: scpA (CP258_05540), CP258_05545.

Reaction sequence 2 (genes listed for only part of it)
1. Acetyl-CoA + Oxaloacetate <=> Citrate. Citrate + CoA <=> Acetyl-CoA + H2O + Oxaloacetate (R00351, EC 2.3.3.1). Catalysed by citrate synthase: CP258_03190.
2. Citrate <=> cis-Aconitate. Citrate <=> cis-Aconitate + H2O (R01325, EC 4.2.1.3). Catalysed by aconitate hydratase A / 2-methylisocitrate dehydratase: acnA (CP258_05595).
3. cis-Aconitate <=> Isocitrate. Isocitrate <=> cis-Aconitate + H2O (R01900, EC 4.2.1.3). Catalysed by aconitate hydratase A / 2-methylisocitrate dehydratase: acnA.
4. Isocitrate => Glyoxylate. Reaction R00479. No gene is listed for this step.
5. Acetyl-CoA + Glyoxylate => (S)-Malate. Reaction R00472 or R00473 then R10612. No gene is listed for this step.
6. (S)-Malate <=> Oxaloacetate. (S)-Malate + NAD+ <=> Oxaloacetate + NADH + H+ (R00342, EC 1.1.1.37). Catalysed by malate dehydrogenase: CP258_08135.

Further reactions
(2S)-Ethylmalonyl-CoA <=> (2R)-Ethylmalonyl-CoA (R09979, EC 5.1.99.1). Catalysed by methylmalonyl-CoA/ethylmalonyl-CoA epimerase: mce.
2-Phosphoglycolate => Glycolate. 2-Phosphoglycolate + H2O <=> Glycolate + Orthophosphate (R01334, EC 3.1.3.18). Catalysed by phosphoglycolate phosphatase: CP258_07635.
Hydrogen peroxide => Oxygen. 2 Hydrogen peroxide <=> Oxygen + 2 H2O (R00009, EC 1.11.1.6). Catalysed by catalase: CP258_00985.
Glycine => L-Serine. 5,10-Methylenetetrahydrofolate + Glycine + H2O <=> Tetrahydrofolate + L-Serine (R00945, EC 2.1.2.1). Catalysed by glycine hydroxymethyltransferase: CP258_03810.
Glycine => Ammonia. Glycine + Tetrahydrofolate + NAD+ <=> 5,10-Methylenetetrahydrofolate + Ammonia + CO2 + NADH + H+ (R01221, EC 1.4.1.27). Catalysed by glycine cleavage system P protein (glycine dehydrogenase): gcvP (CP258_07420); dihydrolipoyl dehydrogenase: lpdA (CP258_01295); glycine cleavage system T protein (aminomethyltransferase): gcvT (CP258_07425); glycine cleavage system H protein: gcvH (CP258_07430).
2-Oxoglutarate + Glyoxylate => 2-Hydroxy-3-oxoadipate. 2-Hydroxy-3-oxoadipate + CO2 <=> 2-Oxoglutarate + Glyoxylate (R00474, EC 2.2.1.5). Catalysed by multifunctional 2-oxoglutarate metabolism enzyme: CP258_04165.
L-Glutamate => L-Glutamine. ATP + L-Glutamate + Ammonia <=> ADP + Orthophosphate + L-Glutamine (R00253, EC 6.3.1.2). Catalysed by glutamine synthetase: glnA (CP258_07460), CP258_07580.
D-Glycerate => 2-Phospho-D-glycerate. D-Glycerate + ATP <=> 2-Phospho-D-glycerate + ADP (R08572, EC 2.7.1.165). Catalysed by glycerate 2-kinase: CP258_06950.

Name of this pathway: Glyoxylate and dicarboxylate metabolism - Corynebacterium pseudotuberculosis 258
KEGG pathway coe00630
Class: Metabolism > Carbohydrate metabolism

Modules complete in this genome
Propanoyl-CoA metabolism, propanoyl-CoA => succinyl-CoA (M00741)
Glycine cleavage system (M00621)
